One subsystem of 40545.0 (lanl/friendlyNets), a genome-scale metabolic model of Sutterella wadsworthensis: 13 reactions and 11 genes.
The model file names no subsystems; reactions are grouped by the subsystem or pathway that their identifiers have in BiGG, VMH, KEGG or MetaCyc, so a group may be only a fragment of its pathway.

1. N-Succinyl-LL-2,6-diaminoheptanedioate amidohydrolase, EC 3.5.1.18
   N-Succinyl-L-2,6-diaminopimelate + H2O <-> Succinate + LL-2,6-Diaminopimelate  (cytosol)
   Genes: QQS89559.1

2. LL-2,6-Diaminoheptanedioate 2-epimerase, EC 5.1.1.7
   LL-2,6-Diaminopimelate <-> meso-2,6-Diaminopimelate  (cytosol)
   Genes: QQS89618.1

3. UDP-N-acetylmuramoyl-L-alanyl-D-glutamate:(L)-meso-2,6-diaminoheptanedioate gamma-ligase (ADP-forming), EC 6.3.2.13
   UDP-N-acetylmuramoyl-L-alanyl-D-glutamate + ATP + meso-2,6-Diaminopimelate -> ADP + Phosphate + H+ + UDP-N-acetylmuramoyl-L-alanyl-D-gamma-glutamyl-meso-2-6-diaminopimelate  (cytosol)
   Genes: QQS89346.1

4. UDP-N-acetylmuramoyl-L-alanyl-D-glutamyl-meso-2,6-diaminoheptanedioate:D-alanyl-D-alanine ligase(ADP-forming), EC 6.3.2.10, 6.3.2.15
   ATP + Ala-Ala + UDP-N-acetylmuramoyl-L-alanyl-D-gamma-glutamyl-meso-2-6-diaminopimelate -> ADP + Phosphate + H+ + UDP-N-acetylmuramoyl-L-alanyl-D-glutamyl-6-carboxy-L-lysyl-D-alanyl- D-alanine  (cytosol)
   Genes: QQS89345.1

5. meso-2,6-diaminoheptanedioate carboxy-lyase (L-lysine-forming), EC 4.1.1.20
   H+ + meso-2,6-Diaminopimelate -> CO2 + L-Lysine  (cytosol)
   Genes: QQS89424.1 or QQS89143.1

6. N6-Acetyl-LL-2,6-diaminoheptanedioate amidohydrolase, EC 3.5.1.47
   N-acetyl-LL-2,6-diaminopimelate + H2O <-> Acetate + LL-2,6-Diaminopimelate  (cytosol)
   Genes: QQS88771.1 or QQS90559.1

7. L-aspartate-4-semialdehyde hydro-lyase [adding pyruvate and cyclizing; (2S,4S)-4-hydroxy-2,3,4,5-tetrahydrodipicolinate-forming], EC 4.3.3.7
   Pyruvate + L-Aspartate4-semialdehyde <-> (2S,4S)-4-Hydroxy-2,3,4,5-tetrahydrodipicolinate + H2O + H+  (cytosol)
   Genes: QQS90561.1

8. 2,3,4,5-tetrahydrodipicolinate:NADP+ 4-oxidoreductase
   H2O + NADP + tetrahydrodipicolinate <-> NADPH + H+ + (2S,4S)-4-Hydroxy-2,3,4,5-tetrahydrodipicolinate  (cytosol)
   Genes: QQS90560.1

9. 2,3,4,5-tetrahydrodipicolinate:NAD+ 4-oxidoreductase, EC 1.17.1.8
   H2O + NAD + tetrahydrodipicolinate <-> NADH + H+ + (2S,4S)-4-Hydroxy-2,3,4,5-tetrahydrodipicolinate  (cytosol)
   Genes: QQS90560.1

10. rxn03012, EC 3.5.99.-
   L-2-Amino-6-oxopimelate -> H2O + H+ + tetrahydrodipicolinate  (cytosol)

11. Acetyl-CoA:L-2,3,4,5-tetrahydrodipicolinate N2-acetyltransferase, EC 2.3.1.89
   tetrahydrodipicolinate + H2O + Acetyl-CoA -> L-2-Acetamido-6-oxopimelate + CoA  (cytosol)
   Genes: QQS90956.1

12. Acetyl-L,L-diaminopimelate aminotransferase, EC 2.6.1.-
   L-Glutamate + L-2-Acetamido-6-oxopimelate -> 2-Oxoglutarate + N-acetyl-LL-2,6-diaminopimelate  (cytosol)

13. 2,3,4,5-Tetrahydrodipicolinate:NADP+ oxidoreductase, EC 1.3.1.26
   NADP + tetrahydrodipicolinate <-> NADPH + H+ + Dihydrodipicolinate  (cytosol)
   Genes: QQS90560.1

Genes: QQS90956.1, QQS89618.1, QQS88771.1, QQS90559.1, QQS89346.1, QQS89424.1, QQS89143.1, QQS89345.1, QQS90560.1, QQS89559.1, QQS90561.1

Subsystem: Lysine biosynthesis